One subsystem of AGORA2 Variovorax paradoxus NBRC 15149, a genome-scale metabolic model of Variovorax paradoxus NBRC 15149, version 2.01: 156 reactions and 102 genes (part 2 of 2).

reaction | equation | compartment | EC | gene rule | PMID
8-methyl-trans-non-2-enoyl-ACPNAD+ oxidoreductase (A-specific) | 8-methyl-trans-non-2-enoyl-ACP + H+ + NADH -> 8-methyl-nonanoyl-ACP + NAD+ | cytosol | 1.3.1.9 | VPA02S_RS29455 | -
3-hydroxyacyl-CoA dehydratase (3-hydroxyisobutyryl-CoA) | 2-Methylprop-2-enoyl-CoA + H2O -> (S)-3-Hydroxyisobutyryl-CoA | cytosol | 4.2.1.17 | VPA02S_RS21760 or VPA02S_RS25040 or VPA02S_RS10085 or VPA02S_RS08570 or VPA02S_RS02165 or VPA02S_RS01985 or VPA02S_RS08725 or VPA02S_RS06675 or VPA02S_RS21930 or VPA02S_RS01990 or VPA02S_RS01960 or VPA02S_RS06510 or VPA02S_RS14040 or VPA02S_RS02130 or VPA02S_RS30445 or VPA02S_RS08690 or VPA02S_RS18135 or VPA02S_RS02100 or VPA02S_RS29920 or VPA02S_RS19235 or VPA02S_RS12065 or VPA02S_RS02135 or VPA02S_RS03930 or VPA02S_RS19170 or VPA02S_RS08590 or VPA02S_RS28615 or VPA02S_RS21280 or VPA02S_RS16490 or VPA02S_RS13565 | -
2-Methylprop-2-enoyl-CoA (2-Methylbut-2-enoyl-CoA) | 2-methylcrotonoyl-CoA(4-) + H2O <-> (2S,3S)-3-hydroxy-2-methylbutanoyl-CoA(4-) | cytosol | 4.2.1.17 | (VPA02S_RS30445 or VPA02S_RS14040 or VPA02S_RS02130 or VPA02S_RS08690 or VPA02S_RS01960 or VPA02S_RS06510 or VPA02S_RS08725 or VPA02S_RS01990 or VPA02S_RS21930 or VPA02S_RS06675 or VPA02S_RS21760 or VPA02S_RS01985 or VPA02S_RS02165 or VPA02S_RS25040 or VPA02S_RS10085 or VPA02S_RS08570 or VPA02S_RS28615 or VPA02S_RS21280 or VPA02S_RS08590 or VPA02S_RS16490 or VPA02S_RS13565 or VPA02S_RS19170 or VPA02S_RS03930 or VPA02S_RS19235 or VPA02S_RS12065 or VPA02S_RS02135 or VPA02S_RS18135 or VPA02S_RS29920 or VPA02S_RS02100) or VPA02S_RS01975 | -
3-hydroxyacyl-CoA dehydrogenase (2-Methylacetoacetyl-CoA) | (2S,3S)-3-hydroxy-2-methylbutanoyl-CoA(4-) + NAD+ <-> 2-methylacetoacetyl-CoA(4-) + H+ + NADH | cytosol | 1.1.1.35 | VPA02S_RS01975 and (VPA02S_RS01975 or VPA02S_RS29915 or VPA02S_RS08570 or VPA02S_RS08725 or VPA02S_RS05430 or VPA02S_RS11920 or VPA02S_RS02125 or VPA02S_RS28615) | -
Fatty-Acid- Coenzyme A Ligase (Tetradecanoate) | ATP + CoA + tetradecanoate (n-C14:0) -> AMP + Diphosphate + Tetradecanoyl-CoA (n-C14:0CoA) | cytosol | 6.2.1.3 | VPA02S_RS00190 or VPA02S_RS01850 or VPA02S_RS14655 or VPA02S_RS02140 or VPA02S_RS10325 or VPA02S_RS13735 or VPA02S_RS11925 or VPA02S_RS05320 or VPA02S_RS24540 or VPA02S_RS15025 or VPA02S_RS24555 or VPA02S_RS18130 or VPA02S_RS18080 or VPA02S_RS24150 or VPA02S_RS19550 or VPA02S_RS14345 or VPA02S_RS14085 or VPA02S_RS02030 or VPA02S_RS06280 or VPA02S_RS17640 or VPA02S_RS27340 or VPA02S_RS30875 or VPA02S_RS24550 or VPA02S_RS05385 or VPA02S_RS02070 or VPA02S_RS24950 or VPA02S_RS08605 or VPA02S_RS02005 or VPA02S_RS14800 or VPA02S_RS30635 | -
C160 Fatty Acid Activation | ATP + CoA + Hexadecanoate (n-C16:0) -> AMP + Palmitoyl-CoA (n-C16:0CoA) + Diphosphate | cytosol | 6.2.1.3 | VPA02S_RS27340 or VPA02S_RS17640 or VPA02S_RS06280 or VPA02S_RS02030 or VPA02S_RS30635 or VPA02S_RS02005 or VPA02S_RS14800 or VPA02S_RS08605 or VPA02S_RS24950 or VPA02S_RS02070 or VPA02S_RS05385 or VPA02S_RS24550 or VPA02S_RS30875 or VPA02S_RS18130 or VPA02S_RS24555 or VPA02S_RS15025 or VPA02S_RS24540 or VPA02S_RS13735 or VPA02S_RS11925 or VPA02S_RS05320 or VPA02S_RS14655 or VPA02S_RS02140 or VPA02S_RS10325 or VPA02S_RS00190 or VPA02S_RS01850 or VPA02S_RS14085 or VPA02S_RS14345 or VPA02S_RS18080 or VPA02S_RS24150 or VPA02S_RS19550 | -
Fatty-Acid- Coenzyme A Ligase (Hexadecenoate) | ATP + CoA + Hexadecenoate (n-C16:1) <-> AMP + Hexadecenoyl-CoA (n-C16:1CoA) + Diphosphate | cytosol | - | VPA02S_RS24150 or VPA02S_RS19550 or VPA02S_RS18080 or VPA02S_RS14345 or VPA02S_RS14085 or VPA02S_RS01850 or VPA02S_RS00190 or VPA02S_RS02140 or VPA02S_RS14655 or VPA02S_RS10325 or VPA02S_RS13735 or VPA02S_RS11925 or VPA02S_RS05320 or VPA02S_RS24540 or VPA02S_RS15025 or VPA02S_RS24555 or VPA02S_RS18130 or VPA02S_RS30875 or VPA02S_RS24550 or VPA02S_RS05385 or VPA02S_RS02070 or VPA02S_RS24950 or VPA02S_RS08605 or VPA02S_RS14800 or VPA02S_RS02005 or VPA02S_RS30635 or VPA02S_RS02030 or VPA02S_RS06280 or VPA02S_RS17640 or VPA02S_RS27340 | -
C180 Fatty Acid Activation | ATP + CoA + octadecanoate (n-C18:0) -> AMP + Diphosphate + Stearoyl-CoA (n-C18:0CoA) | cytosol | 6.2.1.3 | VPA02S_RS02030 or VPA02S_RS27340 or VPA02S_RS17640 or VPA02S_RS06280 or VPA02S_RS24950 or VPA02S_RS02070 or VPA02S_RS05385 or VPA02S_RS24550 or VPA02S_RS30875 or VPA02S_RS30635 or VPA02S_RS02005 or VPA02S_RS14800 or VPA02S_RS08605 or VPA02S_RS10325 or VPA02S_RS14655 or VPA02S_RS02140 or VPA02S_RS00190 or VPA02S_RS01850 or VPA02S_RS24555 or VPA02S_RS18130 or VPA02S_RS15025 or VPA02S_RS24540 or VPA02S_RS13735 or VPA02S_RS11925 or VPA02S_RS05320 or VPA02S_RS24150 or VPA02S_RS19550 or VPA02S_RS18080 or VPA02S_RS14085 or VPA02S_RS14345 | -
C181 Fatty Acid Activation | ATP + CoA + octadecenoate (n-C18:1) -> AMP + Octadecenoyl-CoA (n-C18:1CoA) + Diphosphate | cytosol | 6.2.1.3 | VPA02S_RS24950 or VPA02S_RS02070 or VPA02S_RS05385 or VPA02S_RS24550 or VPA02S_RS30875 or VPA02S_RS30635 or VPA02S_RS02005 or VPA02S_RS14800 or VPA02S_RS08605 or VPA02S_RS02030 or VPA02S_RS27340 or VPA02S_RS17640 or VPA02S_RS06280 or VPA02S_RS24150 or VPA02S_RS19550 or VPA02S_RS18080 or VPA02S_RS14085 or VPA02S_RS14345 or VPA02S_RS14655 or VPA02S_RS10325 or VPA02S_RS02140 or VPA02S_RS01850 or VPA02S_RS00190 or VPA02S_RS18130 or VPA02S_RS24555 or VPA02S_RS15025 or VPA02S_RS24540 or VPA02S_RS13735 or VPA02S_RS11925 or VPA02S_RS05320 | -
fatty-acid--CoA ligase (ANTEISO15) | ATP + CoA + Fatty acid (Anteiso-C15:0) <-> fa4coa,Anteiso-C15:0 CoA Anteisopentadecanoyl-CoA + AMP + Diphosphate | cytosol | 6.2.1.3 | VPA02S_RS02030 or VPA02S_RS27340 or VPA02S_RS06280 or VPA02S_RS17640 or VPA02S_RS05385 or VPA02S_RS24550 or VPA02S_RS02070 or VPA02S_RS24950 or VPA02S_RS30875 or VPA02S_RS30635 or VPA02S_RS08605 or VPA02S_RS14800 or VPA02S_RS02005 or VPA02S_RS00190 or VPA02S_RS01850 or VPA02S_RS10325 or VPA02S_RS14655 or VPA02S_RS02140 or VPA02S_RS15025 or VPA02S_RS18130 or VPA02S_RS24555 or VPA02S_RS13735 or VPA02S_RS11925 or VPA02S_RS05320 or VPA02S_RS24540 or VPA02S_RS18080 or VPA02S_RS24150 or VPA02S_RS19550 or VPA02S_RS14085 or VPA02S_RS14345 | -
fatty-acid--CoA ligase (ANTEISO17) | ATP + CoA + Fatty acid (Anteiso-C17:0) <-> fa12coa,Anteiso-C17:0 CoA Anteisoheptadecanoyl-CoA + AMP + Diphosphate | cytosol | 6.2.1.3 | VPA02S_RS17640 or VPA02S_RS06280 or VPA02S_RS27340 or VPA02S_RS02030 or VPA02S_RS02005 or VPA02S_RS14800 or VPA02S_RS08605 or VPA02S_RS30635 or VPA02S_RS30875 or VPA02S_RS24950 or VPA02S_RS02070 or VPA02S_RS05385 or VPA02S_RS24550 or VPA02S_RS24540 or VPA02S_RS13735 or VPA02S_RS05320 or VPA02S_RS11925 or VPA02S_RS18130 or VPA02S_RS24555 or VPA02S_RS15025 or VPA02S_RS14655 or VPA02S_RS02140 or VPA02S_RS10325 or VPA02S_RS01850 or VPA02S_RS00190 or VPA02S_RS14345 or VPA02S_RS14085 or VPA02S_RS24150 or VPA02S_RS19550 or VPA02S_RS18080 | -
fatty-acid--CoA ligase (ISO14) | ATP + CoA + Fatty acid (Iso-C14:0) <-> AMP + fa1coa,Iso-C14:0 CoA Isotetradecanoyl-CoA + Diphosphate | cytosol | 6.2.1.3 | VPA02S_RS30875 or VPA02S_RS24950 or VPA02S_RS02070 or VPA02S_RS24550 or VPA02S_RS05385 or VPA02S_RS14800 or VPA02S_RS02005 or VPA02S_RS08605 or VPA02S_RS30635 or VPA02S_RS02030 or VPA02S_RS17640 or VPA02S_RS06280 or VPA02S_RS27340 or VPA02S_RS24150 or VPA02S_RS19550 or VPA02S_RS18080 or VPA02S_RS14345 or VPA02S_RS14085 or VPA02S_RS14655 or VPA02S_RS02140 or VPA02S_RS10325 or VPA02S_RS01850 or VPA02S_RS00190 or VPA02S_RS24540 or VPA02S_RS13735 or VPA02S_RS11925 or VPA02S_RS05320 or VPA02S_RS24555 or VPA02S_RS18130 or VPA02S_RS15025 | -
fatty-acid--CoA ligase (ISO15) | ATP + CoA + Fatty acid (Iso-C15:0) <-> AMP + fa3coa,Iso-C15:0 CoA Isopentadecanoyl-CoA + Diphosphate | cytosol | 6.2.1.3 | VPA02S_RS14085 or VPA02S_RS14345 or VPA02S_RS24150 or VPA02S_RS19550 or VPA02S_RS18080 or VPA02S_RS15025 or VPA02S_RS24555 or VPA02S_RS18130 or VPA02S_RS13735 or VPA02S_RS11925 or VPA02S_RS05320 or VPA02S_RS24540 or VPA02S_RS01850 or VPA02S_RS00190 or VPA02S_RS10325 or VPA02S_RS14655 or VPA02S_RS02140 or VPA02S_RS30635 or VPA02S_RS08605 or VPA02S_RS02005 or VPA02S_RS14800 or VPA02S_RS24550 or VPA02S_RS05385 or VPA02S_RS24950 or VPA02S_RS02070 or VPA02S_RS30875 or VPA02S_RS27340 or VPA02S_RS06280 or VPA02S_RS17640 or VPA02S_RS02030 | -
fatty-acid--CoA ligase (ISO16) | ATP + CoA + Fatty acid (iso-C16:0) <-> AMP + fa6coa,Iso-C16:0 CoA Isohexadecanoyl-CoA + Diphosphate | cytosol | 6.2.1.3 | VPA02S_RS15025 or VPA02S_RS18130 or VPA02S_RS24555 or VPA02S_RS11925 or VPA02S_RS13735 or VPA02S_RS05320 or VPA02S_RS24540 or VPA02S_RS00190 or VPA02S_RS01850 or VPA02S_RS10325 or VPA02S_RS14655 or VPA02S_RS02140 or VPA02S_RS14085 or VPA02S_RS14345 or VPA02S_RS19550 or VPA02S_RS24150 or VPA02S_RS18080 or VPA02S_RS27340 or VPA02S_RS06280 or VPA02S_RS17640 or VPA02S_RS02030 or VPA02S_RS30635 or VPA02S_RS08605 or VPA02S_RS14800 or VPA02S_RS02005 or VPA02S_RS05385 or VPA02S_RS24550 or VPA02S_RS02070 or VPA02S_RS24950 or VPA02S_RS30875 | -
fatty-acid--CoA ligase (ISO17) | ATP + CoA + Fatty acid (Iso-C17:0) <-> AMP + fa11coa, Iso-C17:0 CoA Isoheptadecanoyl-CoA + Diphosphate | cytosol | 6.2.1.3 | VPA02S_RS14085 or VPA02S_RS14345 or VPA02S_RS24150 or VPA02S_RS19550 or VPA02S_RS18080 or VPA02S_RS18130 or VPA02S_RS24555 or VPA02S_RS15025 or VPA02S_RS24540 or VPA02S_RS11925 or VPA02S_RS13735 or VPA02S_RS05320 or VPA02S_RS14655 or VPA02S_RS02140 or VPA02S_RS10325 or VPA02S_RS00190 or VPA02S_RS01850 or VPA02S_RS30635 or VPA02S_RS14800 or VPA02S_RS02005 or VPA02S_RS08605 or VPA02S_RS24950 or VPA02S_RS02070 or VPA02S_RS05385 or VPA02S_RS24550 or VPA02S_RS30875 or VPA02S_RS27340 or VPA02S_RS17640 or VPA02S_RS06280 or VPA02S_RS02030 | -
3-hydroxyacyl-CoA dehydrogenase (acetoacetyl-CoA) | Acetoacetyl-CoA + H+ + NADH <-> (S)-3-hydroxybutanoyl-CoA(4-) + NAD+ | cytosol | 1.1.1.35 | (VPA02S_RS29915 or VPA02S_RS01975 or VPA02S_RS08570 or VPA02S_RS08725 or VPA02S_RS05430 or VPA02S_RS11920 or VPA02S_RS02125 or VPA02S_RS28615) and VPA02S_RS01975 | -
3-hydroxyacyl-CoA dehydratase (3-hydroxybutanoyl-CoA) | (S)-3-hydroxybutanoyl-CoA(4-) <-> crotonoyl-CoA(4-) + H2O | cytosol | 4.2.1.17 | VPA02S_RS29920 or VPA02S_RS02100 or VPA02S_RS18135 or VPA02S_RS02135 or VPA02S_RS12065 or VPA02S_RS19235 or VPA02S_RS19170 or VPA02S_RS03930 or VPA02S_RS13565 or VPA02S_RS16490 or VPA02S_RS21280 or VPA02S_RS28615 or VPA02S_RS08590 or VPA02S_RS01985 or VPA02S_RS02165 or VPA02S_RS10085 or VPA02S_RS25040 or VPA02S_RS08570 or VPA02S_RS21760 or VPA02S_RS21930 or VPA02S_RS01990 or VPA02S_RS06675 or VPA02S_RS08725 or VPA02S_RS06510 or VPA02S_RS01960 or VPA02S_RS08690 or VPA02S_RS30445 or VPA02S_RS02130 or VPA02S_RS14040 | -
3-hydroxyacyl-CoA dehydrogenase (3-oxohexanoyl-CoA) | 3-Oxohexanoyl-CoA + H+ + NADH <-> (S)-3-Hydroxyhexanoyl-CoA + NAD+ | cytosol | 1.1.1.35 | VPA02S_RS01975 and (VPA02S_RS02125 or VPA02S_RS28615 or VPA02S_RS08570 or VPA02S_RS29915 or VPA02S_RS01975 or VPA02S_RS11920 or VPA02S_RS05430 or VPA02S_RS08725) | -
3-hydroxyacyl-CoA dehydrogenase (3-oxooctanoyl-CoA) | 3-Oxooctanoyl-CoA + H+ + NADH <-> (S)-3-Hydroxyoctanoyl-CoA + NAD+ | cytosol | 1.1.1.35 | VPA02S_RS01975 and (VPA02S_RS28615 or VPA02S_RS02125 or VPA02S_RS11920 or VPA02S_RS08725 or VPA02S_RS05430 or VPA02S_RS08570 or VPA02S_RS29915 or VPA02S_RS01975) | -
3-hydroxyacyl-CoA dehydratase (3-hydroxyoctanoyl-CoA) | (S)-3-Hydroxyoctanoyl-CoA <-> H2O + trans-Oct-2-enoyl-CoA | cytosol | 4.2.1.17 | VPA02S_RS06510 or VPA02S_RS01960 or VPA02S_RS08690 or VPA02S_RS02130 or VPA02S_RS14040 or VPA02S_RS30445 or VPA02S_RS25040 or VPA02S_RS08570 or VPA02S_RS10085 or VPA02S_RS02165 or VPA02S_RS01985 or VPA02S_RS21760 or VPA02S_RS06675 or VPA02S_RS21930 or VPA02S_RS01990 or VPA02S_RS08725 or VPA02S_RS03930 or VPA02S_RS19170 or VPA02S_RS16490 or VPA02S_RS13565 or VPA02S_RS28615 or VPA02S_RS21280 or VPA02S_RS08590 or VPA02S_RS02100 or VPA02S_RS29920 or VPA02S_RS18135 or VPA02S_RS02135 or VPA02S_RS12065 or VPA02S_RS19235 | -
acyl-CoA dehydrogenase (octanoyl-CoA), reversed | H+ + NADH + trans-Oct-2-enoyl-CoA -> NAD+ + Octanoyl-CoA (n-C8:0CoA) | cytosol | 1.3.8.7, 1.3.8.8 | VPA02S_RS05675 or VPA02S_RS06500 or VPA02S_RS10090 | -
3-hydroxyacyl-CoA dehydrogenase (3-oxodecanoyl-CoA) | 3-Oxodecanoyl-CoA + H+ + NADH <-> (S)-3-Hydroxydecanoyl-CoA + NAD+ | cytosol | 1.1.1.35 | (VPA02S_RS28615 or VPA02S_RS02125 or VPA02S_RS05430 or VPA02S_RS08725 or VPA02S_RS11920 or VPA02S_RS01975 or VPA02S_RS29915 or VPA02S_RS08570) and VPA02S_RS01975 | -
3-hydroxyacyl-CoA dehydratase (3-hydroxydecanoyl-CoA) | (S)-3-Hydroxydecanoyl-CoA <-> trans-Dec-2-enoyl-CoA + H2O | cytosol | 4.2.1.17 | VPA02S_RS16490 or VPA02S_RS13565 or VPA02S_RS21280 or VPA02S_RS28615 or VPA02S_RS08590 or VPA02S_RS19170 or VPA02S_RS03930 or VPA02S_RS12065 or VPA02S_RS02135 or VPA02S_RS19235 or VPA02S_RS29920 or VPA02S_RS02100 or VPA02S_RS18135 or VPA02S_RS08690 or VPA02S_RS30445 or VPA02S_RS14040 or VPA02S_RS02130 or VPA02S_RS06510 or VPA02S_RS01960 or VPA02S_RS21930 or VPA02S_RS01990 or VPA02S_RS06675 or VPA02S_RS08725 or VPA02S_RS01985 or VPA02S_RS02165 or VPA02S_RS25040 or VPA02S_RS10085 or VPA02S_RS08570 or VPA02S_RS21760 | -
acyl-CoA dehydrogenase (decanoyl-CoA), reversed | trans-Dec-2-enoyl-CoA + H+ + NADH -> Decanoyl-CoA (n-C10:0CoA) + NAD+ | cytosol | 1.3.8.7, 1.3.8.8 | VPA02S_RS10090 or VPA02S_RS06500 or VPA02S_RS05675 | -
3-hydroxyacyl-CoA dehydrogenase (3-oxododecanoyl-CoA) | 3-Oxododecanoyl-CoA + H+ + NADH <-> (S)-3-Hydroxydodecanoyl-CoA + NAD+ | cytosol | 1.1.1.35 | VPA02S_RS01975 and (VPA02S_RS05430 or VPA02S_RS08725 or VPA02S_RS11920 or VPA02S_RS29915 or VPA02S_RS01975 or VPA02S_RS08570 or VPA02S_RS28615 or VPA02S_RS02125) | -
3-hydroxyacyl-CoA dehydratase (3-hydroxydodecanoyl-CoA) | (S)-3-Hydroxydodecanoyl-CoA <-> trans-Dodec-2-enoyl-CoA + H2O | cytosol | 4.2.1.17 | VPA02S_RS01960 or VPA02S_RS06510 or VPA02S_RS30445 or VPA02S_RS14040 or VPA02S_RS02130 or VPA02S_RS08690 or VPA02S_RS21760 or VPA02S_RS01985 or VPA02S_RS02165 or VPA02S_RS25040 or VPA02S_RS08570 or VPA02S_RS10085 or VPA02S_RS08725 or VPA02S_RS01990 or VPA02S_RS21930 or VPA02S_RS06675 or VPA02S_RS19170 or VPA02S_RS03930 or VPA02S_RS28615 or VPA02S_RS08590 or VPA02S_RS21280 or VPA02S_RS16490 or VPA02S_RS13565 or VPA02S_RS18135 or VPA02S_RS29920 or VPA02S_RS02100 or VPA02S_RS19235 or VPA02S_RS12065 or VPA02S_RS02135 | -
acyl-CoA dehydrogenase (dodecanoyl-CoA), reversed | trans-Dodec-2-enoyl-CoA + H+ + NADH -> Dodecanoyl-CoA (n-C12:0CoA) + NAD+ | cytosol | 1.3.8.7, 1.3.8.8 | VPA02S_RS06500 or VPA02S_RS10090 or VPA02S_RS05675 | -
3-hydroxyacyl-CoA dehydrogenase (3-oxotetradecanoyl-CoA) | 3-Oxotetradecanoyl-CoA + H+ + NADH <-> (S)-3-Hydroxytetradecanoyl-CoA + NAD+ | cytosol | 1.1.1.35 | (VPA02S_RS29915 or VPA02S_RS01975 or VPA02S_RS08570 or VPA02S_RS05430 or VPA02S_RS08725 or VPA02S_RS11920 or VPA02S_RS02125 or VPA02S_RS28615) and VPA02S_RS01975 | -
3-hydroxyacyl-CoA dehydratase (3-hydroxytetradecanoyl-CoA) | (S)-3-Hydroxytetradecanoyl-CoA <-> H2O + trans-Tetradec-2-enoyl-CoA | cytosol | 4.2.1.17 | VPA02S_RS03930 or VPA02S_RS19170 or VPA02S_RS08590 or VPA02S_RS28615 or VPA02S_RS21280 or VPA02S_RS16490 or VPA02S_RS13565 or VPA02S_RS18135 or VPA02S_RS02100 or VPA02S_RS29920 or VPA02S_RS19235 or VPA02S_RS12065 or VPA02S_RS02135 or VPA02S_RS01960 or VPA02S_RS06510 or VPA02S_RS02130 or VPA02S_RS14040 or VPA02S_RS30445 or VPA02S_RS08690 or VPA02S_RS21760 or VPA02S_RS25040 or VPA02S_RS08570 or VPA02S_RS10085 or VPA02S_RS02165 or VPA02S_RS01985 or VPA02S_RS08725 or VPA02S_RS06675 or VPA02S_RS01990 or VPA02S_RS21930 | -
acyl-CoA dehydrogenase (tetradecanoyl-CoA), reversed | H+ + NADH + trans-Tetradec-2-enoyl-CoA -> NAD+ + Tetradecanoyl-CoA (n-C14:0CoA) | cytosol | 1.3.8.7, 1.3.8.8 | VPA02S_RS05675 or VPA02S_RS06500 or VPA02S_RS10090 | -
3-hydroxyacyl-CoA dehydrogenase (3-oxohexadecanoyl-CoA) | 3-oxopalmitoyl-CoA(4-) + H+ + NADH <-> (S)-3-Hydroxyhexadecanoyl-CoA + NAD+ | cytosol | 1.1.1.35 | VPA02S_RS01975 and (VPA02S_RS05430 or VPA02S_RS08725 or VPA02S_RS11920 or VPA02S_RS29915 or VPA02S_RS01975 or VPA02S_RS08570 or VPA02S_RS28615 or VPA02S_RS02125) | -
3-hydroxyacyl-CoA dehydratase (3-hydroxyhexadecanoyl-CoA) | (S)-3-Hydroxyhexadecanoyl-CoA <-> H2O + trans-Hexadec-2-enoyl-CoA | cytosol | 4.2.1.17 | VPA02S_RS01960 or VPA02S_RS06510 or VPA02S_RS30445 or VPA02S_RS14040 or VPA02S_RS02130 or VPA02S_RS08690 or VPA02S_RS21760 or VPA02S_RS01985 or VPA02S_RS02165 or VPA02S_RS10085 or VPA02S_RS25040 or VPA02S_RS08570 or VPA02S_RS08725 or VPA02S_RS01990 or VPA02S_RS21930 or VPA02S_RS06675 or VPA02S_RS19170 or VPA02S_RS03930 or VPA02S_RS21280 or VPA02S_RS28615 or VPA02S_RS08590 or VPA02S_RS16490 or VPA02S_RS13565 or VPA02S_RS18135 or VPA02S_RS29920 or VPA02S_RS02100 or VPA02S_RS19235 or VPA02S_RS12065 or VPA02S_RS02135 | -
acyl-CoA dehydrogenase (hexadecanoyl-CoA), irreversible | H+ + trans-Hexadec-2-enoyl-CoA + NADH -> NAD+ + Palmitoyl-CoA (n-C16:0CoA) | cytosol | 1.3.8.7, 1.3.8.8 | VPA02S_RS05675 or VPA02S_RS10090 or VPA02S_RS06500 | -
3-hydroxyadipyl-CoA dehydrogenase (NADH) | (3S)-3-Hydroxyadipyl-CoA + NAD+ -> H+ + NADH + 3-Oxoadipyl-CoA | cytosol | 1.1.1.35 | (VPA02S_RS28615 or VPA02S_RS02125 or VPA02S_RS11920 or VPA02S_RS05430 or VPA02S_RS08725 or VPA02S_RS08570 or VPA02S_RS29915 or VPA02S_RS01975) and VPA02S_RS01975 | -
beta-ketoacyl-ACP synthase | Acetyl-ACP + H+ + Malonyl-[acyl-carrier protein] -> acyl carrier protein + Acetoacetyl-ACP + CO2 | cytosol | 2.3.1.41 | (VPA02S_RS26315 or VPA02S_RS05915) and (VPA02S_RS12105 or VPA02S_RS05895 or VPA02S_RS26345 or VPA02S_RS03255) | -
3-oxoacyl-[acyl-carrier-protein] reductase (n-C4:0) | Acetoacetyl-ACP + H+ + NADPH <-> (3R)-3-Hydroxyacyl-[acyl-carrier protein] + NADP+ | cytosol | 1.1.1.100 | VPA02S_RS02160 or VPA02S_RS05365 or VPA02S_RS18120 or VPA02S_RS21750 or VPA02S_RS17685 or VPA02S_RS09075 or VPA02S_RS18200 or VPA02S_RS27430 or VPA02S_RS16465 or VPA02S_RS26740 or VPA02S_RS01200 or VPA02S_RS15760 or VPA02S_RS11885 or VPA02S_RS04210 or VPA02S_RS00035 or VPA02S_RS11630 or VPA02S_RS05315 or VPA02S_RS14645 or VPA02S_RS10490 or VPA02S_RS17120 or VPA02S_RS19470 or VPA02S_RS16480 or VPA02S_RS06585 or VPA02S_RS05905 or VPA02S_RS16190 or VPA02S_RS27410 or VPA02S_RS28645 | -
3-hydroxyacyl-[acyl-carrier-protein] dehydratase (n-C4:0) | (3R)-3-Hydroxyacyl-[acyl-carrier protein] -> But-2-enoyl-[acyl-carrier protein] + H2O | cytosol | 4.2.1.59 | - | -
enoyl-[acyl-carrier-protein] reductase (NADH) (n-C4:0) | But-2-enoyl-[acyl-carrier protein] + H+ + NADH -> Butyryl-ACP (n-C4:0ACP) + NAD+ | cytosol | 1.3.1.9 | VPA02S_RS29455 | -
3-oxoacyl-[acyl-carrier-protein] synthase (n-C6:0) | Butyryl-ACP (n-C4:0ACP) + H+ + Malonyl-[acyl-carrier protein] -> 3-Oxohexanoyl-[acyl-carrier protein] + acyl carrier protein + CO2 | cytosol | 2.3.1.41 | (VPA02S_RS26315 or VPA02S_RS05915) and (VPA02S_RS03255 or VPA02S_RS12105 or VPA02S_RS26345 or VPA02S_RS05895) | -
3-oxoacyl-[acyl-carrier-protein] reductase (n-C6:0) | 3-Oxohexanoyl-[acyl-carrier protein] + H+ + NADPH <-> (R)-3-Hydroxyhexanoyl-[acyl-carrier protein] + NADP+ | cytosol | 1.1.1.100 | VPA02S_RS05365 or VPA02S_RS18120 or VPA02S_RS02160 or VPA02S_RS09075 or VPA02S_RS17685 or VPA02S_RS21750 or VPA02S_RS01200 or VPA02S_RS15760 or VPA02S_RS26740 or VPA02S_RS16465 or VPA02S_RS27430 or VPA02S_RS18200 or VPA02S_RS11630 or VPA02S_RS00035 or VPA02S_RS11885 or VPA02S_RS04210 or VPA02S_RS17120 or VPA02S_RS14645 or VPA02S_RS10490 or VPA02S_RS05315 or VPA02S_RS19470 or VPA02S_RS06585 or VPA02S_RS16480 or VPA02S_RS27410 or VPA02S_RS28645 or VPA02S_RS16190 or VPA02S_RS05905 | -
3-hydroxyacyl-[acyl-carrier-protein] dehydratase (n-C6:0) | (R)-3-Hydroxyhexanoyl-[acyl-carrier protein] -> H2O + trans-Hex-2-enoyl-[acyl-carrier protein] | cytosol | 4.2.1.59 | - | -
enoyl-[acyl-carrier-protein] reductase (NADH) (n-C6:0) | H+ + NADH + trans-Hex-2-enoyl-[acyl-carrier protein] -> Hexanoyl-ACP (n-C6:0ACP) + NAD+ | cytosol | 1.3.1.9 | VPA02S_RS29455 | -
3-oxoacyl-[acyl-carrier-protein] synthase (n-C8:0) | H+ + Hexanoyl-ACP (n-C6:0ACP) + Malonyl-[acyl-carrier protein] -> 3-Oxooctanoyl-[acyl-carrier protein] + acyl carrier protein + CO2 | cytosol | 2.3.1.41 | (VPA02S_RS26345 or VPA02S_RS05895 or VPA02S_RS12105 or VPA02S_RS03255) and (VPA02S_RS26315 or VPA02S_RS05915) | -
3-oxoacyl-[acyl-carrier-protein] reductase (n-C8:0) | 3-Oxooctanoyl-[acyl-carrier protein] + H+ + NADPH <-> (R)-3-Hydroxyoctanoyl-[acyl-carrier protein] + NADP+ | cytosol | 1.1.1.100 | VPA02S_RS21750 or VPA02S_RS09075 or VPA02S_RS17685 or VPA02S_RS02160 or VPA02S_RS18120 or VPA02S_RS05365 or VPA02S_RS11885 or VPA02S_RS04210 or VPA02S_RS11630 or VPA02S_RS00035 or VPA02S_RS16465 or VPA02S_RS26740 or VPA02S_RS18200 or VPA02S_RS27430 or VPA02S_RS01200 or VPA02S_RS15760 or VPA02S_RS19470 or VPA02S_RS14645 or VPA02S_RS10490 or VPA02S_RS05315 or VPA02S_RS17120 or VPA02S_RS05905 or VPA02S_RS16190 or VPA02S_RS27410 or VPA02S_RS28645 or VPA02S_RS16480 or VPA02S_RS06585 | -
3-hydroxyacyl-[acyl-carrier-protein] dehydratase (n-C8:0) | (R)-3-Hydroxyoctanoyl-[acyl-carrier protein] -> H2O + trans-Oct-2-enoyl-[acyl-carrier protein] | cytosol | 4.2.1.59 | - | -
enoyl-[acyl-carrier-protein] reductase (NADH) (n-C8:0) | H+ + NADH + trans-Oct-2-enoyl-[acyl-carrier protein] -> NAD+ + Octanoyl-ACP (n-C8:0ACP) | cytosol | 1.3.1.9 | VPA02S_RS29455 | -
3-oxoacyl-[acyl-carrier-protein] synthase (n-C10:0) | H+ + Malonyl-[acyl-carrier protein] + Octanoyl-ACP (n-C8:0ACP) -> 3-Oxodecanoyl-[acyl-carrier protein] + acyl carrier protein + CO2 | cytosol | 2.3.1.41 | (VPA02S_RS26315 or VPA02S_RS05915) and (VPA02S_RS03255 or VPA02S_RS05895 or VPA02S_RS26345 or VPA02S_RS12105) | -
3-oxoacyl-[acyl-carrier-protein] reductase (n-C10:0) | 3-Oxodecanoyl-[acyl-carrier protein] + H+ + NADPH <-> (R)-3-Hydroxydecanoyl-[acyl-carrier protein] + NADP+ | cytosol | 1.1.1.100 | VPA02S_RS06585 or VPA02S_RS16480 or VPA02S_RS16190 or VPA02S_RS05905 or VPA02S_RS28645 or VPA02S_RS27410 or VPA02S_RS05315 or VPA02S_RS10490 or VPA02S_RS14645 or VPA02S_RS17120 or VPA02S_RS19470 or VPA02S_RS18200 or VPA02S_RS27430 or VPA02S_RS16465 or VPA02S_RS26740 or VPA02S_RS01200 or VPA02S_RS15760 or VPA02S_RS11885 or VPA02S_RS04210 or VPA02S_RS00035 or VPA02S_RS11630 or VPA02S_RS02160 or VPA02S_RS05365 or VPA02S_RS18120 or VPA02S_RS21750 or VPA02S_RS17685 or VPA02S_RS09075 | -
3-hydroxyacyl-[acyl-carrier-protein] dehydratase (n-C10:0) | (R)-3-Hydroxydecanoyl-[acyl-carrier protein] -> H2O + trans-Dec-2-enoyl-[acyl-carrier protein] | cytosol | 4.2.1.59 | - | -
enoyl-[acyl-carrier-protein] reductase (NADH) (n-C10:0) | H+ + NADH + trans-Dec-2-enoyl-[acyl-carrier protein] -> Decanoyl-ACP (n-C10:0ACP) + NAD+ | cytosol | 1.3.1.9 | VPA02S_RS29455 | -
3-oxoacyl-[acyl-carrier-protein] synthase (n-C12:0) | Decanoyl-ACP (n-C10:0ACP) + H+ + Malonyl-[acyl-carrier protein] -> 3-Oxododecanoyl-[acyl-carrier protein] + acyl carrier protein + CO2 | cytosol | 2.3.1.41 | (VPA02S_RS05915 or VPA02S_RS26315) and (VPA02S_RS03255 or VPA02S_RS05895 or VPA02S_RS26345 or VPA02S_RS12105) | -
3-oxoacyl-[acyl-carrier-protein] reductase (n-C12:0) | 3-Oxododecanoyl-[acyl-carrier protein] + H+ + NADPH <-> (R)-3-Hydroxydodecanoyl-[acyl-carrier protein] + NADP+ | cytosol | 1.1.1.100 | VPA02S_RS16480 or VPA02S_RS06585 or VPA02S_RS28645 or VPA02S_RS27410 or VPA02S_RS05905 or VPA02S_RS16190 or VPA02S_RS17120 or VPA02S_RS05315 or VPA02S_RS10490 or VPA02S_RS14645 or VPA02S_RS19470 or VPA02S_RS01200 or VPA02S_RS15760 or VPA02S_RS27430 or VPA02S_RS18200 or VPA02S_RS26740 or VPA02S_RS16465 or VPA02S_RS11630 or VPA02S_RS00035 or VPA02S_RS11885 or VPA02S_RS04210 or VPA02S_RS05365 or VPA02S_RS18120 or VPA02S_RS02160 or VPA02S_RS17685 or VPA02S_RS09075 or VPA02S_RS21750 | -
3-hydroxyacyl-[acyl-carrier-protein] dehydratase (n-C12:0) | (R)-3-Hydroxydodecanoyl-[acyl-carrier protein] -> H2O + trans-Dodec-2-enoyl-[acyl-carrier protein] | cytosol | 4.2.1.59 | - | -
enoyl-[acyl-carrier-protein] reductase (NADH) (n-C12:0) | H+ + NADH + trans-Dodec-2-enoyl-[acyl-carrier protein] -> Dodecanoyl-ACP (n-C12:0ACP) + NAD+ | cytosol | 1.3.1.9 | VPA02S_RS29455 | -
3-oxoacyl-[acyl-carrier-protein] synthase (n-C14:0) | Dodecanoyl-ACP (n-C12:0ACP) + H+ + Malonyl-[acyl-carrier protein] -> 3-Oxotetradecanoyl-[acyl-carrier protein] + acyl carrier protein + CO2 | cytosol | 2.3.1.41 | (VPA02S_RS26345 or VPA02S_RS05895 or VPA02S_RS12105 or VPA02S_RS03255) and (VPA02S_RS26315 or VPA02S_RS05915) | -
3-oxoacyl-[acyl-carrier-protein] reductase (n-C14:0) | 3-Oxotetradecanoyl-[acyl-carrier protein] + H+ + NADPH <-> (R)-3-Hydroxytetradecanoyl-[acyl-carrier protein] + NADP+ | cytosol | 1.1.1.100 | VPA02S_RS27410 or VPA02S_RS28645 or VPA02S_RS16190 or VPA02S_RS05905 or VPA02S_RS16480 or VPA02S_RS06585 or VPA02S_RS19470 or VPA02S_RS17120 or VPA02S_RS14645 or VPA02S_RS10490 or VPA02S_RS05315 or VPA02S_RS00035 or VPA02S_RS11630 or VPA02S_RS11885 or VPA02S_RS04210 or VPA02S_RS01200 or VPA02S_RS15760 or VPA02S_RS16465 or VPA02S_RS26740 or VPA02S_RS27430 or VPA02S_RS18200 or VPA02S_RS09075 or VPA02S_RS17685 or VPA02S_RS21750 or VPA02S_RS05365 or VPA02S_RS18120 or VPA02S_RS02160 | -
3-hydroxyacyl-[acyl-carrier-protein] dehydratase (n-C14:0) | (R)-3-Hydroxytetradecanoyl-[acyl-carrier protein] -> H2O + trans-Tetradec-2-enoyl-[acyl-carrier protein] | cytosol | 4.2.1.59 | - | -
enoyl-[acyl-carrier-protein] reductase (NADH) (n-C14:0) | H+ + NADH + trans-Tetradec-2-enoyl-[acyl-carrier protein] -> Myristoyl-ACP (n-C14:0ACP) + NAD+ | cytosol | 1.3.1.9 | VPA02S_RS29455 | -
3-oxoacyl-[acyl-carrier-protein] synthase (n-C16:0) | H+ + Malonyl-[acyl-carrier protein] + Myristoyl-ACP (n-C14:0ACP) -> 3-Oxohexadecanoyl-[acyl-carrier protein] + acyl carrier protein + CO2 | cytosol | 2.3.1.41 | (VPA02S_RS03255 or VPA02S_RS12105 or VPA02S_RS26345 or VPA02S_RS05895) and (VPA02S_RS05915 or VPA02S_RS26315) | -
3-oxoacyl-[acyl-carrier-protein] reductase (n-C16:0) | 3-Oxohexadecanoyl-[acyl-carrier protein] + H+ + NADPH <-> R-3-hydroxypalmitoyl-[acyl-carrier protein] + NADP+ | cytosol | 1.1.1.100 | VPA02S_RS14645 or VPA02S_RS10490 or VPA02S_RS05315 or VPA02S_RS17120 or VPA02S_RS19470 or VPA02S_RS06585 or VPA02S_RS16480 or VPA02S_RS16190 or VPA02S_RS05905 or VPA02S_RS28645 or VPA02S_RS27410 or VPA02S_RS02160 or VPA02S_RS18120 or VPA02S_RS05365 or VPA02S_RS21750 or VPA02S_RS09075 or VPA02S_RS17685 or VPA02S_RS16465 or VPA02S_RS26740 or VPA02S_RS18200 or VPA02S_RS27430 or VPA02S_RS01200 or VPA02S_RS15760 or VPA02S_RS11885 or VPA02S_RS04210 or VPA02S_RS11630 or VPA02S_RS00035 | -
enoyl-[acyl-carrier-protein] reductase (NADPH) (n-C14:0) | H+ + NADPH + trans-Tetradec-2-enoyl-[acyl-carrier protein] -> Myristoyl-ACP (n-C14:0ACP) + NADP+ | cytosol | 1.3.1.10 | VPA02S_RS13600 | -
enoyl-[acyl-carrier-protein] reductase (NADPH) (n-C12:0) | H+ + NADPH + trans-Dodec-2-enoyl-[acyl-carrier protein] -> Dodecanoyl-ACP (n-C12:0ACP) + NADP+ | cytosol | 1.3.1.10 | VPA02S_RS13600 | -
enoyl-[acyl-carrier-protein] reductase (NADPH) (n-C10:0) | H+ + NADPH + trans-Dec-2-enoyl-[acyl-carrier protein] -> Decanoyl-ACP (n-C10:0ACP) + NADP+ | cytosol | 1.3.1.10 | VPA02S_RS13600 | -
enoyl-[acyl-carrier-protein] reductase (NADPH) (n-C8:0) | H+ + NADPH + trans-Oct-2-enoyl-[acyl-carrier protein] -> NADP+ + Octanoyl-ACP (n-C8:0ACP) | cytosol | 1.3.1.10 | VPA02S_RS13600 | -
enoyl-[acyl-carrier-protein] reductase (NADPH) (n-C6:0) | H+ + NADPH + trans-Hex-2-enoyl-[acyl-carrier protein] -> Hexanoyl-ACP (n-C6:0ACP) + NADP+ | cytosol | 1.3.1.10 | VPA02S_RS13600 | -
enoyl-[acyl-carrier-protein] reductase (NADPH) (n-C4:0) | But-2-enoyl-[acyl-carrier protein] + H+ + NADPH -> Butyryl-ACP (n-C4:0ACP) + NADP+ | cytosol | 1.3.1.10 | VPA02S_RS13600 | -

Subsystem: Fatty acid synthesis